AGORA2 Salmonella enterica subsp enterica serovar Hadar str 2012K 0272: Biotin metabolism
Organism: Salmonella enterica subsp enterica serovar Hadar str 2012K 0272
19 reactions and 13 genes.

1. 8-amino-7-oxononanoate synthase (AOXSr), EC 2.3.1.47
   L-alanine + H+ + Pimeloyl-CoA ⇌ 8-Amino-7-oxononanoate + CO2 + CoA  (cytosol)

2. adenosylmethionine-8-amino-7-oxononanoate transaminase (AMAOTr), EC 2.6.1.62
   8-Amino-7-oxononanoate + S-Adenosyl-L-methionine ⇌ S-Adenosyl-4-methylthio-2-oxobutanoate + 7,8-Diaminononanoate  (cytosol)
   Genes: 1328328.3.789.peg

3. dethiobiotin synthase (DBTS), EC 6.3.3.3
   ATP + CO2 + 7,8-Diaminononanoate → ADP + Dethiobiotin + 3 H+ + phosphate  (cytosol)
   Genes: 1328328.3.1140.peg or 1328328.3.785.peg

4. Biotin synthase (BTS4), EC 2.8.1.6
   S-Adenosyl-L-methionine + Dethiobiotin + Sulfur → Biotin + 5-Deoxyadenosine + H+ + L-methionine  (cytosol)
   Genes: 1328328.3.788.peg

5. Biotin-amide amidohydrolase (BAAH)
   Biotin amide + H2O ⇌ Biotin + Ammonium  (cytosol)
   Genes: L092_RS0100640 or WP_000800208.1

6. Biotin sulfoxide reductase (BSORx), EC 1.-.-.-
   d-biotin d-sulfoxide + H+ + NADH → Biotin + H2O + NAD+  (cytosol)
   Genes: WP_000148455.1 or L092_RS0121345

7. Biotin sulfoxide reductase (BSORy), EC 1.-.-.-
   d-biotin d-sulfoxide + H+ + NADPH → Biotin + H2O + NADP+  (cytosol)
   Genes: WP_000148455.1 or L092_RS0121345

8. biotin-carboxyl-carrier-protein:carbon-dioxide ligase (ADP-forming) (BTNCLi)
   Holocarboxylase (biotin covalent bound to Lys residue of apoC) + ATP + Bicarbonate → ADP + Carboxybiotin-carboxyl-carrier protein + H+ + phosphate  (cytosol)
   Genes: (L092_RS0119980 and L092_RS0119985 and unknown gene and L092_RS0100705) or WP_000815601.1

9. Biotinidase (Biotin) (BTND1), EC 3.5.1.12
   Biocytin + H2O → Biotin + L-lysine  (cytosol)
   Genes: L092_RS0100640 or WP_000800208.1

10. Malonyl-CoA methyltransferase BioC (MALCOAMT), EC 2.1.1.197
   S-Adenosyl-L-methionine + Malonyl-CoA → S-Adenosyl-L-homocysteine + Malonyl-CoA methyl ester  (cytosol)

11. Malonyl-CoA condensation catalyzed by FabH (MALCOACD)
   H+ + Malonyl-[acyl-carrier protein] + Malonyl-CoA methyl ester → 3-ketoglutaryl-ACP methyl ester + CO2 + CoA  (cytosol)

12. 3-ketoacyl-ACP-reductase (FabG) (3OAACPR1)
   3-ketoglutaryl-ACP methyl ester + H+ + NADPH → 3-hydroxyglutaryl-ACP methyl ester + NADP+  (cytosol)

13. 3-hydroxyacyl-ACP-dehydratase (FabZ) (3HACPR1)
   3-hydroxyglutaryl-ACP methyl ester → Enoylglutaryl-ACP methyl ester + H2O  (cytosol)

14. Enoyl-ACP-reductase (FabI) (EACPR1)
   Enoylglutaryl-ACP methyl ester + H+ + NADPH → Glutaryl-ACP methyl ester + NADP+  (cytosol)

15. Glutaryl-ACP condensation catalyzed by FabB or FabF (GACPCD)
   Glutaryl-ACP methyl ester + H+ + Malonyl-[acyl-carrier protein] → 3-ketopimeloyl-ACP methyl ester + acyl carrier protein + CO2  (cytosol)

16. 3-ketoacyl-ACP-reductase (FabG) (3OAACPR2)
   3-ketopimeloyl-ACP methyl ester + H+ + NADPH → 3-hydroxypimeloyl-ACP methyl ester + NADP+  (cytosol)

17. 3-hydroxyacyl-ACP-dehydratase (FabZ) (3HACPR2)
   3-hydroxypimeloyl-ACP methyl ester → Enoylpimeloyl-ACP methyl ester + H2O  (cytosol)

18. Enoyl-ACP-reductase (FabI) (EACPR2)
   Enoylpimeloyl-ACP methyl ester + H+ + NADPH → NADP+ + Pimeloyl-ACP methyl ester  (cytosol)

19. Cleavage of ester from pimeloyl-ACP methyl ester (BioH) (PMACPME), EC 3.1.1.85
   H2O + Pimeloyl-ACP methyl ester → H+ + methanol + Pimeloyl-ACP  (cytosol)
   Genes: 1328328.3.4445_4.peg